Organism: Saccharomyces cerevisiae
Category: Metabolic

Summary:
The biosynthesis of cardiolipin (CL) begins in the endoplasmic reticulum. Glycerone phosphate interacts with an NADPH resulting in the release of NADP and glycerol 3-phosphate. Glycerol 3-phosphate reacts with glycerol-3-phosphate O-acyltransferase resulting in the release of 1-acyl-sn-glycerol 3-phosphate (lysophosphatidic acid or LysoPA). The resulting compound reacts with an acyl-CoA via lysophosphatidate acyltransferase, resulting in the release of a phosphatidic acid (PA or 1,2-diacyl-sn-glycerol 3-phosphate). Phosphatidic acid is transported to the mitochondrial outer membrane. Once in, it gets transported into the mitochondrial inner membrane. The phosphatidic acid reacts with cytidine triphosphate through a phosphatidate cytidyltransferase resulting in the release of a CDP-diacylglycerol (CDP-DG). The resulting compound reacts with a glycerol 3-phosphate through a CDP-diacylglycerol-glycerol-3-phosphate 3-phosphatidyltransferase resulting in the release of cytidine monophosphate and phosphatidylglycerophosphate (PGP). PGP reacts with phosphatidylglycerophosphatase GEP4 resulting in the release of phosphatidylglycerol (PG). PG reacts with a CDP-DG through a cardiolipin synthase resulting in the release of CL and cytidine monophosphate. Cardiolipin remodelling begins with the removal of an acyl chain to form 1-monolysocardiolipin (1-MLCL) via the lipase Cld1p. This is followed by the enzyme Taz1p transferring an acyl chain from a phospholipid (e.g. phosphatidylcholine) to reform cardiolipin.

Proteins:
Glycerol-3-phosphate O-acyltransferase 2 (GPT2, P36148); Glycerol-3-phosphate O-acyltransferase 1 (SCT1, P32784); acyl-CoA:lyso-phospholipid acyltransferase (ALE1, Q08548); Probable 1-acyl-sn-glycerol-3-phosphate acyltransferase (SLC1, P33333); Lipase 4 (TGL4, P36165); Lysophosphatidic acid:oleoyl-CoA acyltransferase 1 (LOA1, Q06508); Lipase 5 (TGL5, Q12043); CDP-diacylglycerol--glycerol-3-phosphate 3-phosphatidyltransferase (PGS1, P25578); Phosphatidate cytidylyltransferase, mitochondrial (TAM41, P53230); Phosphatidylglycerophosphatase GEP4, mitochondrial (GEP4, P38812); Protein UPS1, mitochondrial (UPS1, Q05776); Mitochondrial distribution and morphology protein 34 (MDM34, P53083); Phosphatidate cytidylyltransferase (CDS1, P38221); Mitochondrial distribution and morphology protein 35 (MDM35, O60200); Maintenance of mitochondrial morphology protein 1 (MMM1, P41800); Mitochondrial distribution and morphology protein 10 (MDM10, P18409); Mitochondrial distribution and morphology protein 12 (MDM12, Q92328); Cardiolipin synthase (CMP-forming) (CRD1, Q07560); lipase Cldp1 (CENPK1137D_3078, N1P9W4); transacylase Taz1p (CENPK1137D_1833, N1NWI7)

Metabolites:
(2E)-Hexadecenoyl-CoA; 1-MLCL(0:0/16:0/16:0/16:0); 1-palmitoylglycerol 3-phosphate; 2-MLCL(16:0/16:0/16:0/0:0); CDP-DG(14:1(9Z)/14:1(9Z)); CDP-DG(15:1(9Z)/27:0); CL(14:1(9Z)/14:1(9Z)/15:1(9Z)/27:0); Coenzyme A; Cytidine monophosphate; Cytidine triphosphate; Glycerol 3-phosphate; Glycerone phosphate; Hydrogen Ion; NADP; NADPH; PA(14:1(9Z)/14:1(9Z)); PG(16:0/16:0); PGP(16:0/16:0); Palmityl-CoA; Phosphate; Pyrophosphate; Water

Reactions and transport:
1. Hydrogen Ion + Glycerone phosphate + NADPH => NADP + Glycerol 3-phosphate
2. (2E)-Hexadecenoyl-CoA + Glycerol 3-phosphate => Coenzyme A + 1-palmitoylglycerol 3-phosphate; enzyme: Glycerol-3-phosphate O-acyltransferase (GPT2, SCT1)
3. Palmityl-CoA + 1-palmitoylglycerol 3-phosphate => Coenzyme A + PA(14:1(9Z)/14:1(9Z)); enzyme: oleoyl-CoA: lysophosphatidate acyltransferase (LOA1, ALE1, TGL4, SLC1, TGL5)
4. Transport: PA(14:1(9Z)/14:1(9Z)) [Mitochondrial Outer Membrane] => PA(14:1(9Z)/14:1(9Z)) [Inner Membrane]; transporter: Ups1/Mdm35p heterodimer (UPS1, MDM35)
5. Transport: PA(14:1(9Z)/14:1(9Z)) [Endoplasmic Reticulum] => PA(14:1(9Z)/14:1(9Z)) [Mitochondrial Outer Membrane]; transporter: ERMES COMPLEX (MMM1, MDM12, MDM10, MDM34)
6. Cytidine triphosphate + Hydrogen Ion + PA(14:1(9Z)/14:1(9Z)) => CDP-DG(14:1(9Z)/14:1(9Z)) + Pyrophosphate; enzyme: Phosphatidate cytidylyltransferase (CDS1, TAM41); EC 2.7.7.41
7. CDP-DG(14:1(9Z)/14:1(9Z)) + Glycerol 3-phosphate => Cytidine monophosphate + PGP(16:0/16:0) + Hydrogen Ion; enzyme: CDP-diacylglycerol--glycerol-3-phosphate 3-phosphatidyltransferase (PGS1); EC 2.7.8.5
8. Water + PGP(16:0/16:0) => PG(16:0/16:0) + Phosphate; enzyme: Phosphatidylglycerophosphatase GEP4, mitochondrial (GEP4); EC 3.1.3.27
9. PG(16:0/16:0) + CDP-DG(15:1(9Z)/27:0) => Cytidine monophosphate + CL(14:1(9Z)/14:1(9Z)/15:1(9Z)/27:0) + Hydrogen Ion; enzyme: Cardiolipin synthase (CMP-forming) (CRD1); EC 2.7.8.41
10. CL(14:1(9Z)/14:1(9Z)/15:1(9Z)/27:0) => CL(14:1(9Z)/14:1(9Z)/15:1(9Z)/27:0) (the change is not specified)
11. CL(14:1(9Z)/14:1(9Z)/15:1(9Z)/27:0) => 1-MLCL(0:0/16:0/16:0/16:0); enzyme: lipase Cldp1 (CENPK1137D_3078)
12. 1-MLCL(0:0/16:0/16:0/16:0) => 2-MLCL(16:0/16:0/16:0/0:0)
13. 2-MLCL(16:0/16:0/16:0/0:0) => 2-MLCL(16:0/16:0/16:0/0:0) (the change is not specified)
14. 2-MLCL(16:0/16:0/16:0/0:0) => CL(14:1(9Z)/14:1(9Z)/15:1(9Z)/27:0); enzyme: transacylase Taz1p (CENPK1137D_1833)

Pathway: Cardiolipin Biosynthesis CL(14:1(9Z)/14:1(9Z)/15:1(9Z)/27:0) (SMP0009727, PW010585)